The Consensus Genome-Scale Metabolic Model of Yeast (hongzhonglu/digital_cell_course): Phenylalanine metabolism
Organism: Saccharomyces cerevisiae S288C
3 reactions and 5 genes.

1. aldehyde dehydrogenase (2-phenylethanol, NAD), EC 1.1.1.-, 1.1.1.1, 1.1.1.284
   H+ + NADH + phenylacetaldehyde => 2-phenylethanol + NAD  (cytoplasm)
   Genes: ADH5 or SFA1 or ADH1
   Evidence: PMID 12702265

2. aldehyde dehydrogenase (2-phenylethanol, NAD), EC 1.1.1.1
   H+ + NADH + phenylacetaldehyde => 2-phenylethanol + NAD  (mitochondrion)
   Genes: ADH4 or ADH3
   Evidence: PMID 12499363

3. R06790
   H+ + phenylacetic acid => 4-hydroxyphenyl acetate  (cytoplasm)
   Note: metabolites observed in metabolomics data (PR #156) | MetaNetX ID curated (PR #220)

Genes: ADH5, SFA1, ADH1, ADH4, ADH3